Path2Models BMID000000140513: Pyruvate metabolism
Organism: Sus scrofa
36 reactions and 55 genes.
The model assigns no subsystems; reactions are grouped by the KEGG pathway of their KEGG reaction, so a group may be only a fragment of its pathway. Arrows are two-way because the pipeline did not curate directions.

1. Succinate:ubiquinone oxidoreductase, EC 1.3.5.1
   succinate(2-) + Ubiquinone <=> Ubiquinol + fumarate(2-)  (intracellular)
   Genes: SDHD or SDHC or SDHB or SDHA
   KEGG R02164

2. (S)-malate hydro-lyase (fumarate-forming), EC 4.2.1.2
   H2O + fumarate(2-) <=> (S)-malate  (intracellular)
   Genes: FH
   KEGG R01082

3. (S)-malate:NAD+ oxidoreductase, EC 1.1.1.299, 1.1.1.37, 1.1.1.38
   H(+) + NADH(2-) + oxaloacetate <=> NAD(+) + (S)-malate  (intracellular)
   Genes: MDH1 or MDH2
   KEGG R00342

4. (S)-malate:NAD+ oxidoreductase (decarboxylating), EC 1.1.1.38, 1.1.1.39, 1.1.1.40, 4.1.1.3
   NAD(+) + (S)-malate <=> NADH(2-) + CO(2) + pyruvate  (intracellular)
   Genes: ME2 or ME3 or ME1
   KEGG R00214

5. pyruvate:thiamin diphosphate acetaldehydetransferase (decarboxylating), EC 1.2.4.1, 2.2.1.6, 4.1.1.1
   H(+) + H(+) + pyruvate + Thiamine diphosphate <=> CO(2) + 2-Hydroxyethyl-ThPP  (intracellular)
   Genes: PDHA1 or PDHB
   KEGG R00014

6. R03270, EC 1.2.4.1
   H(+) + [Dihydrolipoyllysine-residue acetyltransferase] S-acetyldihydrolipoyllysine + Thiamine diphosphate <=> 2-Hydroxyethyl-ThPP + Enzyme N6-(lipoyl)lysine  (intracellular)
   Genes: PDHA1 or PDHB
   KEGG R03270

7. enzyme N6-(dihydrolipoyl)lysine:NAD+ oxidoreductase, EC 1.8.1.4
   H(+) + NADH(2-) + Enzyme N6-(lipoyl)lysine <=> dihydrolipoylprotein + NAD(+)  (intracellular)
   Genes: DLD or OGDH or OGDHL or DLST
   KEGG R07618

8. acetyl-CoA:enzyme N6-(dihydrolipoyl)lysine S-acetyltransferase, EC 2.3.1.12
   dihydrolipoylprotein + acetyl-CoA(4-) <=> CoA + [Dihydrolipoyllysine-residue acetyltransferase] S-acetyldihydrolipoyllysine  (intracellular)
   Genes: DLAT
   KEGG R02569

9. Acetaldehyde:NAD+ oxidoreductase, EC 1.17.1.4, 1.2.1.18, 1.2.1.19, 1.2.1.21, 1.2.1.22, 1.2.1.24, 1.2.1.28, 1.2.1.3, 1.2.1.31, 1.2.1.32, 1.2.1.36, 1.2.1.39, 1.2.1.41, 1.2.1.46, 1.2.1.47, 1.2.1.48, 1.2.1.5, 1.2.1.69, 1.2.1.8, 1.5.1.12
   H2O + acetaldehyde + NAD(+) <=> 2 H(+) + NADH(2-) + acetate  (intracellular)
   Genes: ALDH9A1 or ALDH1B1 or 100515532 or ALDH3A2 or ALDH2 or ALDH1A3 or ALDH3B2 or ALDH3A1
   KEGG R00710

10. Acetaldehyde:NADP+ oxidoreductase, EC 1.2.1.3, 1.2.1.4, 1.2.1.5
   H2O + NADP(+) + acetaldehyde <=> 2 H(+) + acetate + NADPH  (intracellular)
   Genes: ALDH1A3 or ALDH3B2 or ALDH3A1 or ALDH9A1 or ALDH1B1 or 100515532 or ALDH3A2 or ALDH2
   KEGG R00711

11. Acetyl-CoA hydrolase, EC 3.1.2.1
   H2O + acetyl-CoA(4-) <=> H(+) + CoA + acetate  (intracellular)
   Genes: ACOT12
   KEGG R00227

12. ATP:acetate adenylyltransferase, EC 6.2.1.1
   H(+) + acetate + ATP <=> diphosphate(3-) + acetyl AMP  (intracellular)
   Genes: ACSS2 or ACSS1
   KEGG R00316

13. acetyl adenylate:CoA acetyltransferase, EC 6.2.1.1
   H(+) + AMP + acetyl-CoA(4-) <=> CoA + acetyl AMP  (intracellular)
   Genes: ACSS2 or ACSS1
   KEGG R00236

14. Acetyl phosphate phosphohydrolase, EC 3.6.1.7
   H2O + acetyl phosphate(2-) <=> H(+) + acetate + phosphate  (intracellular)
   Genes: ACYP1 or ACYP2
   KEGG R00317

15. Acetate:CoA ligase (ADP-forming), EC 6.2.1.13
   CoA + acetate + ATP <=> acetyl-CoA(4-) + ADP + phosphate  (intracellular)
   Genes: ACSS2 or ACSS1
   KEGG R00229

16. Acetyl-CoA:acetyl-CoA C-acetyltransferase, EC 2.3.1.16, 2.3.1.9
   CoA + acetoacetyl-CoA(4-) <=> 2 acetyl-CoA(4-)  (intracellular)
   Genes: ACAT2 or ACAT1
   KEGG R00238

17. Acetyl-CoA:carbon-dioxide ligase (ADP-forming), EC 6.4.1.2
   H(+) + malonyl-CoA(5-) + ADP + phosphate <=> acetyl-CoA(4-) + ATP + bicarbonate  (intracellular)
   Genes: ACACB or ACACA
   KEGG R00742

18. Pyruvate:carbon-dioxide ligase (ADP-forming), EC 6.4.1.1
   pyruvate + ATP + bicarbonate <=> H(+) + oxaloacetate + ADP + phosphate  (intracellular)
   Genes: PC
   KEGG R00344

19. GTP:oxaloacetate carboxy-lyase (adding GTP;phosphoenolpyruvate-forming), EC 4.1.1.32
   H(+) + oxaloacetate + GTP <=> CO(2) + GDP(2-) + phosphoenolpyruvate  (intracellular)
   Genes: PCK1 or PCK2
   KEGG R00431

20. ITP:oxaloacetate carboxy-lyase (adding ITP; phosphoenolpyruvate-forming), EC 4.1.1.32, 4.1.1.49
   H(+) + CO(2) + phosphoenolpyruvate + IDP <=> ITP(3-) + oxaloacetate  (intracellular)
   Genes: PCK1 or PCK2
   KEGG R00726

21. (S)-Lactate:oxaloacetate oxidoreductase, EC 1.1.99.7
   pyruvate + (S)-malate <=> (S)-lactate + oxaloacetate  (intracellular)
   Genes: LOC100153697 or LDHC or LDHB or LDHA
   KEGG R01447

22. (S)-Lactate:NAD+ oxidoreductase, EC 1.1.1.27
   H(+) + NADH(2-) + pyruvate <=> (S)-lactate + NAD(+)  (intracellular)
   Genes: LOC100153697 or LDHC or LDHB or LDHA
   KEGG R00703

23. (S)-Lactate:ferricytochrome-c 2-oxidoreductase, EC 1.1.2.3
   2 H(+) + pyruvate + 2 ferrocytochrome c <=> (S)-lactate + 2 ferricytochrome c  (intracellular)
   Genes: LOC100153697 or LDHC or LDHB or LDHA
   KEGG R00196

24. (R)-Lactate:ferricytochrome-c 2-oxidoreductase, EC 1.1.2.4
   2 H(+) + pyruvate + 2 ferrocytochrome c <=> 2 ferricytochrome c + (R)-lactate  (intracellular)
   Genes: LDHD
   KEGG R00197

25. (R)-S-Lactoylglutathione hydrolase, EC 3.1.2.6
   H(+) + (R)-lactate + glutathione <=> (R)-S-lactoylglutathionate(1-) + H2O  (intracellular)
   Genes: HAGHL
   KEGG R01736

26. (R)-S-Lactoylglutathione methylglyoxal-lyase (isomerizing), EC 4.4.1.5
   methylglyoxal + glutathione <=> (R)-S-lactoylglutathionate(1-)  (intracellular)
   Genes: GLO1
   KEGG R02530

27. (R)-Lactaldehyde:NAD+ oxidoreductase, EC 1.1.1.21, 1.1.1.78, 1.1.1.79
   H(+) + NADH(2-) + methylglyoxal <=> NAD(+) + (R)-lactaldehyde  (intracellular)
   Genes: GRHPR
   KEGG R02527

28. ATP:oxaloacetate carboxy-lyase (transphosphorylating;phosphoenolpyruvate-forming), EC 4.1.1.49
   CO(2) + ADP + phosphoenolpyruvate <=> ATP + oxaloacetate  (intracellular)
   Genes: PCK1 or PCK2
   KEGG R00341

29. phosphate:oxaloacetate carboxy-lyase (adding phosphate;phosphoenolpyruvate-forming), EC 4.1.1.31
   H(+) + oxaloacetate + phosphate <=> CO(2) + H2O + phosphoenolpyruvate  (intracellular)
   Genes: PCK1 or PCK2
   KEGG R00345

30. (S)-Malate:NADP+ oxidoreductase(oxaloacetate-decarboxylating), EC 1.1.1.38, 1.1.1.39, 1.1.1.40, 4.1.1.3
   CO(2) + pyruvate + NADPH <=> NADP(+) + (S)-malate  (intracellular)
   Genes: ME3 or ME1
   KEGG R00216

31. pyruvate:ferredoxin 2-oxidoreductase (CoA-acetylating), EC 1.2.7.-, 1.2.7.1
   H(+) + CO(2) + reduced ferredoxin + acetyl-CoA(4-) <=> CoA + oxidized ferredoxin + pyruvate  (intracellular)
   Genes: PDHA1 or PDHB or PDHX or DLAT or DLD
   KEGG R01196

32. ATP:pyruvate 2-O-phosphotransferase, EC 2.7.1.40
   pyruvate + ATP <=> H(+) + ADP + phosphoenolpyruvate  (intracellular)
   Genes: PKM or PKLR or NME1 or NME7 or NME4 or NME3 or NME6 or NME5 or NME2
   KEGG R00200

33. NTP:pyruvate O2-phosphotransferase, EC 2.7.1.40
   pyruvate + ribonucleoside triphosphate <=> ribonucleoside diphosphate + phosphoenolpyruvate  (intracellular)
   Genes: PKM or PKLR
   KEGG R02320

34. ATP:pyruvate,water phosphotransferase, EC 2.7.9.2
   H2O + pyruvate + ATP <=> 2 H(+) + AMP + phosphoenolpyruvate + phosphate  (intracellular)
   Genes: PKM or PKLR
   KEGG R00199

35. Acetyl-CoA:formate C-acetyltransferase, EC 1.97.1.4, 2.3.1.54
   CoA + pyruvate <=> acetyl-CoA(4-) + formate  (intracellular)
   Genes: PDHA1 or PDHB or PDHX or DLAT or DLD
   KEGG R00212

36. oxaloacetate carboxy-lyase (pyruvate-forming), EC 1.1.1.38, 1.1.1.40, 4.1.1.-, 4.1.1.3
   H(+) + oxaloacetate <=> CO(2) + pyruvate  (intracellular)
   Genes: PC
   KEGG R00217, R00219